One subsystem of SRR9220790.asm1 (Gibbons-Lab/2021_microbiome_course_data), a genome-scale metabolic model of an organism or community that the file does not name: 5 reactions and 9 genes.
The model file names no subsystems; reactions are grouped by the subsystem or pathway that their identifiers have in BiGG, VMH, KEGG or MetaCyc, so a group may be only a fragment of its pathway.

1. Aldehyde dehydrogenase  formaldehyde  NAD, EC 1.2.1.46
   Formaldehyde + H2O + NAD+ -> Formate + 2 H+ + NADH  (cytosol)
   Genes: k141_104_83 or k141_214_5 or k141_241_51

2. CYTBD2
   2 H+ [cytosol] + Menaquinol 8 [cytosol] + 0.5 O2 [cytosol] -> H2O [cytosol] + 2 H+ [extracellular space] + Menaquinone 8 [cytosol]
   Genes: k141_212_142 and k141_238_148 and k141_266_12

3. Formyl coa hydrolase, EC 3.1.2.10
   Formyl-CoA(4-) + H2O -> CoA + Formate + H+  (cytosol)
   Genes: k141_252_9

4. CMCBTFL
   Carboxymycobactin T (R=8 carbon, final carbon is carboxyl group) [cytosol] + Iron (Fe3+) [extracellular space] -> Iron(III) chelated carboxymycobactin T (R=8 carbon, final carbon is carboxyl group) [cytosol]
   Genes: k141_14_26 and k141_14_27

5. CMCBTFU
   Iron(III) chelated carboxymycobactin T (R=8 carbon, final carbon is carboxyl group) -> Carboxymycobactin T (R=8 carbon, final carbon is carboxyl group) + Iron (Fe3+) + H+  (cytosol)
   Genes: k141_14_26 and k141_14_27

Genes: k141_104_83, k141_214_5, k141_241_51, k141_14_26, k141_14_27, k141_212_142, k141_238_148, k141_266_12, k141_252_9

Subsystem: Redox Metabolism